photorespiration III in Flavonifractor plautii
Subsystem of YL31 (AGStecher/OMM12-Resource), a genome-scale metabolic model of Flavonifractor plautii. It holds 7 reactions and 2 genes.

- NAD + Glycerate ⇌ H+ + NADH + Hydroxypyruvate in the cytosol. D-Glycerate:NAD+ 2-oxidoreductase (EC 1.1.1.81), encoded by QQR04740_1.
- ATP + Glycerate → H+ + ADP + 2-Phospho-D-glycerate in the cytosol. ATP:(R)-glycerate 2-phosphotransferase (EC 2.7.1.165), encoded by QQR04740_1.
- Ubiquinone-8 + Glycolate → Glyoxalate + Ubiquinol-8 in the cytosol. Glycolate oxidase (EC 1.1.99.14), no gene assigned.
- H+ + FAD + Glycolate → Glyoxalate + FADH2 in the cytosol. Glycolate:(FAD) 2-oxidoreductase (EC 1.1.99.14), no gene assigned.
- NAD + Glycolate → H+ + Glyoxalate + NADH in the cytosol. Glycolate dehydrogenase (NAD) (EC 1.1.99.14), no gene assigned.
- H2O + Glycine + 5-10-Methylenetetrahydrofolate ⇌ L-Serine + Tetrahydrofolate in the cytosol. 5,10-Methylenetetrahydrofolate:glycine hydroxymethyltransferase (EC 2.1.2.1), encoded by QQR07823_1.
- L-Serine + H4MPT → H2O + Glycine + 5,10-Methylenetetrahydromethanopterin in the cytosol. 5,10-methylenetetrahydromethanopterin:glycine hydroxymethyltransferase (EC 2.1.2.1), encoded by QQR07823_1. Closed in the default model.

Genes: QQR07823_1, QQR04740_1